One subsystem of Path2Models BMID000000141534, a genome-scale metabolic model of Desulfobulbus propionicus (strain ATCC 33891 / DSM 2032 / 1pr3): 1 reaction and 4 genes.
The model assigns no subsystems; reactions are grouped by the KEGG pathway of their KEGG reaction, so a group may be only a fragment of its pathway. Arrows are two-way because the pipeline did not curate directions.

1. D-glyceraldehyde-3-phosphate aldose-ketose-isomerase, EC 5.3.1.1
   glycerone phosphate ⇌ D-glyceraldehyde 3-phosphate  (intracellular)
   Genes: Despr_0319 or Despr_3149 or MetaCyc_GH80_322_MONOMER or MetaCyc_GH80_3203_MONOMER

Genes: Despr_0319, Despr_3149, MetaCyc_GH80_322_MONOMER, MetaCyc_GH80_3203_MONOMER

Subsystem: Inositol phosphate metabolism